AGORA2 Escherichia coli KTE216: Methane metabolism
Organism: Escherichia coli KTE216
5 reactions and 6 genes.

1. 6-phospho-3-hexuloisomerase, EC 5.3.1.27
   D-arabino-6-Phospho-hex-3-ulose <-> D-Fructose 6-phosphate  (cytosol)
   Genes: WP_000339043.1 or (WP_001149592.1 or A177_RS22950)

2. alpha,beta-Dihydroxyethyl-TPP:formaldehyde glycolaldehydetransferase
   alpha,beta-Dihydroxyethyl-ThDP + formaldehyde <-> glycerone + H+ + Thiamine diphosphate  (cytosol)
   Genes: WP_000006816.1

3. D-Xylulose-5-phosphate:formaldehyde glycolaldehydetransferase
   formaldehyde + D-xylulose 5-phosphate(2-) <-> glycerone + Glyceraldehyde 3-phosphate  (cytosol)
   Genes: WP_000006816.1

4. formaldehyde dehydrogenase, EC 1.1.1, 1.1.1.284
   hydroxymethylglutathione + NAD+ <-> S-formylglutathionate(1-) + H+ + NADH  (cytosol)
   Genes: A177_RS15775 or WP_000842109.1

5. S-(hydroxymethyl)glutathione:NADP+ oxidoreductase, EC 1.1.1.284
   S-(hydroxymethyl)glutathione(1-) + NADP+ <-> S-formylglutathionate(1-) + H+ + NADPH  (cytosol)
   Genes: A177_RS15775 or WP_000842109.1